EICOSANOID METABOLISM in an organism or community that the file does not name
Subsystem of AUG15_reduced_model_CF_ZeLa_P6_Bio144 (LewisLabUCSD/iCHO3K), a genome-scale metabolic model of an organism or community that the file does not name. It holds 31 reactions and 35 genes.

1. Arachidonate 5-lipoxygenase, EC 1.13.11.34
   5-hydroperoxy-6-trans-8,11,14-cis-eicosatetraenoate → h2o + leukotriene a4 cytosol  (cytosol)
   Genes: Alox5

2. Leukotriene A-4 hydrolase, EC 3.3.2.6
   h2o + leukotriene a4 cytosol → 5,12-dihydroxy-6,8,10,14-eicosatetraenoic acid  (cytosol)
   Genes: Lta4h

3. GapFill-R03866
   H+ + o2 + NADPH + 5,12-dihydroxy-6,8,10,14-eicosatetraenoic acid ⇌ h2o + NADP+ + w-hydroxyl leukotriene b4  (cytosol)
   Genes: LOC100755384 or LOC100761725 or LOC100773031 or LOC100773326 or LOC100774306 or LOC100774594

4. Alcohol Dehydrogenase
   NAD+ + w-hydroxyl leukotriene b4 ⇌ H+ + NADH + 20-oxo-leukotriene b4  (cytosol)
   Genes: Adhfe1 or LOC100767061 or Adh7 or Adh5 or LOC100767633

5. RE3012
   h2o + NAD+ + 20-oxo-leukotriene b4 ⇌ 2 H+ + NADH + w-carboxy leukotriene b4  (cytosol)
   Genes: Aldh9a1 or LOC100757371

6. RE3597
   H+ + NADPH + w-carboxy leukotriene b4 ⇌ NADP+ + 20-cooh-10,11-dihydro-ltb4  (cytosol)

7. RE3437
   10,11-dihydro-20-trihydroxy-leukotriene b4 ⇌ H+ + h2o + 20-cooh-10,11-dihydro-ltb4  (cytosol)

8. RE3010
   NAD+ + 5,12-dihydroxy-6,8,10,14-eicosatetraenoic acid ⇌ H+ + NADH + 12-oxo-leukotriene b4  (cytosol)
   Genes: Chcr2 or LOC100752270 or Chcr1 or Cbr3

9. RE3430
   H+ + NADPH + 12-oxo-leukotriene b4 ⇌ NADP+ + 10,11-dihydro-12-oxo-ltb4  (cytosol)

10. RE3432
   H+ + NADPH + 10,11-dihydro-12-oxo-ltb4 ⇌ NADP+ + 10,11-dihydro-leukotriene b4  (cytosol)
   Genes: Chcr2 or LOC100752270 or Chcr1 or Cbr3

11. RE3431
   10,11-dihydro-leukotriene b4 ⇌ 10,11-dihydro-12-epi-leukotriene b4  (cytosol)

12. RE3434
   H+ + o2 + NADPH + 10,11-dihydro-12-epi-leukotriene b4 → h2o + NADP+ + 20-oh-10,11-dihydro-leukotriene b4  (cytosol)

13. RE3436
   H+ + o2 + NADPH + 20-oh-10,11-dihydro-leukotriene b4 → h2o + NADP+ + 10,11-dihydro-20-dihydroxy-ltb4  (cytosol)

14. RE3435
   H+ + o2 + NADPH + 10,11-dihydro-20-dihydroxy-ltb4 → h2o + NADP+ + 10,11-dihydro-20-trihydroxy-leukotriene b4  (cytosol)

15. Carbonyl Reductase (NADPH)
   NADP+ + 10,11-dihydro-12-epi-leukotriene b4 ⇌ H+ + NADPH + 10,11-dihydro-12-oxo-ltb4  (cytosol)
   Genes: LOC100771290 or Cbr3

16. NADP-Dependent Leukotriene B4 12-Hydroxydehydrogenase
   NADP+ + 5,12-dihydroxy-6,8,10,14-eicosatetraenoic acid → H+ + NADPH + 12-oxo-leukotriene b4  (cytosol)
   Genes: Ptgr1

17. Prostaglandin G/H synthase
   H+ + 2 o2 + NADPH + arachidonic acid → h2o + NADP+ + prostaglandin h2  (cytosol)
   Genes: Ptgs2 or Ptgs1

18. Prostaglandin-E Synthase, EC 5.3.99.3
   prostaglandin h2 → prostaglandin e2  (cytosol)
   Genes: Ptges3

19. Carbonyl reductase [NADPH] 1, EC 1.1.1.189
   H+ + NADPH + prostaglandin e2 → NADP+ + prostaglandin f2alpha  (cytosol)
   Genes: Chcr2 or LOC100752270 or Chcr1 or LOC100753466

20. HMR 1325
   NAD+ + prostaglandin f2alpha → H+ + NADH + prostaglandin h2  (cytosol)

21. Prostaglandin A2 synthase
   h2o + prostaglandin a2 ⇌ prostaglandin e2  (cytosol)
   Genes: Rpp14 or Scarf2

22. RE3010
   NAD+ + leukotriene b4(1-) ⇌ H+ + NADH + 12-oxo-leukotriene b4  (mitochondrion)
   Genes: LOC100771290

23. RE3432
   H+ + NADPH + 10,11-dihydro-12-oxo-ltb4 ⇌ NADP+ + 10,11-dihydro-12-epi-leukotriene b4  (mitochondrion)
   Genes: LOC100771290

24. RE3446
   CoA + atp c10h12n5o13p3 + 10,11-dihydro-12-epi-leukotriene b4 ⇌ amp c10h12n5o7p + diphosphate + 10,11-dihydro-ltb4-coa  (mitochondrion)
   Genes: Acsl6 or Acsl5 or Acsl3 or Acsl1 or Acsl4

25. Long-Chain-Fatty-Acid Coenzyme A Ligase
   CoA + atp c10h12n5o13p3 + 10,11-dihydro-leukotriene b4 ⇌ amp c10h12n5o7p + diphosphate + 10,11-dihydro-ltb4-coa  (mitochondrion)
   Genes: Acsl4 or Acsbg1 or Acsl3 or Acsbg2 or Slc27a2 or Acsl1 or Acsl6 or Acsl5

26. RE3432
   H+ + NADPH + 10,11-dihydro-12-oxo-ltb4 ⇌ NADP+ + 10,11-dihydro-12-epi-leukotriene b4  (peroxisome)
   Genes: LOC100771290

27. RE3446
   CoA + atp c10h12n5o13p3 + 10,11-dihydro-12-epi-leukotriene b4 ⇌ diphosphate + amp c10h12n5o7p + 10,11-dihydro-ltb4-coa  (peroxisome)
   Genes: Acsl6 or Acsl3 or Acsl1 or Acsl4 or Slc27a2 or Acsl5

28. Long-Chain-Fatty-Acid Coenzyme A Ligase
   CoA + atp c10h12n5o13p3 + 10,11-dihydro-leukotriene b4 ⇌ diphosphate + amp c10h12n5o7p + 10,11-dihydro-ltb4-coa  (peroxisome)
   Genes: Acsl4 or Acsbg1 or Acsl3 or Acsbg2 or Slc27a2 or Acsl1 or Acsl6 or Acsl5

29. Carbonyl Reductase (NADPH)
   NADP+ + leukotriene b4(1-) → H+ + NADPH + 12-oxo-leukotriene b4  (mitochondrion)
   Genes: Cbr3

30. Carbonyl Reductase (NADPH)
   H+ + NADPH + 10,11-dihydro-12-oxo-ltb4 → NADP+ + 10,11-dihydro-leukotriene b4  (mitochondrion)
   Genes: Cbr3

31. Carbonyl Reductase (NADPH)
   H+ + NADPH + 10,11-dihydro-12-oxo-ltb4 → NADP+ + 10,11-dihydro-leukotriene b4  (peroxisome)
   Genes: Cbr3

Genes: Alox5, Chcr2, LOC100752270, Chcr1, LOC100753466, LOC100755384, LOC100761725, LOC100773031, LOC100773326, LOC100774306, LOC100774594, Lta4h, Ptges3, Ptgs2, Ptgs1, Cbr3, LOC100771290, Aldh9a1, LOC100757371, Acsl6, Acsl5, Acsl3, Acsl1, Acsl4, Slc27a2, Adhfe1, LOC100767061, Adh7, Adh5, LOC100767633, Acsbg1, Acsbg2, Ptgr1, Rpp14, Scarf2